Cysteine and methionine metabolism in an organism or community that the file does not name
Subsystem of bin33_IDBA_re-assembly_contigs.fa_assembly.RAST.mdl (vicru93/Community-scale-metabolic-modelling-in-AD), a genome-scale metabolic model of an organism or community that the file does not name. It holds 10 reactions and 22 genes.
The model file names no subsystems; reactions are grouped by the subsystem or pathway that their identifiers have in BiGG, VMH, KEGG or MetaCyc, so a group may be only a fragment of its pathway.

1. acetyl-CoA:L-serine O-acetyltransferase (rxn00423_c0), EC 2.3.1.30
   Acetyl-CoA + L-Serine → CoA + O-Acetyl-L-serine  (cytosol)
   Genes: bin33_IDBA_re-assembly_contigs.fa_assembly.RAST.CDS.609_mRNA and bin33_IDBA_re-assembly_contigs.fa_assembly.RAST.CDS.828_mRNA and bin33_IDBA_re-assembly_contigs.fa_assembly.RAST.CDS.828 and bin33_IDBA_re-assembly_contigs.fa_assembly.RAST.CDS.609

2. O3-acetyl-L-serine:hydrogen-sulfide 2-amino-2-carboxyethyltransferase (rxn00649_c0), EC 2.5.1.47, 2.5.1.65
   H2S + O-Acetyl-L-serine → Acetate + L-Cysteine  (cytosol)
   Genes: bin33_IDBA_re-assembly_contigs.fa_assembly.RAST.CDS.829 and bin33_IDBA_re-assembly_contigs.fa_assembly.RAST.CDS.1605_mRNA and bin33_IDBA_re-assembly_contigs.fa_assembly.RAST.CDS.1605 and bin33_IDBA_re-assembly_contigs.fa_assembly.RAST.CDS.829_mRNA

3. L-Cysteine:2-oxoglutarate aminotransferase (rxn00647_c0), EC 2.6.1.1, 2.6.1.3
   2-Oxoglutarate + L-Cysteine ⇌ L-Glutamate + Mercaptopyruvate  (cytosol)
   Genes: bin33_IDBA_re-assembly_contigs.fa_assembly.RAST.CDS.386 and bin33_IDBA_re-assembly_contigs.fa_assembly.RAST.CDS.386_mRNA

4. L-Cysteate:2-oxoglutarate aminotransferase (rxn01757_c0), EC 2.6.1.1
   2-Oxoglutarate + L-Cysteate ⇌ L-Glutamate + 3-Sulfopyruvate  (cytosol)
   Genes: bin33_IDBA_re-assembly_contigs.fa_assembly.RAST.CDS.386 and bin33_IDBA_re-assembly_contigs.fa_assembly.RAST.CDS.386_mRNA

5. S-methyl-5'-thioadenosine:phosphate S-methyl-5-thio-alpha-D-ribosyl-transferase (rxn01022_c0), EC 2.4.2.28
   Phosphate + 5-Methylthioadenosine ⇌ Adenine + methylthioribose-1-phosphate  (cytosol)
   Genes: bin33_IDBA_re-assembly_contigs.fa_assembly.RAST.CDS.583 and bin33_IDBA_re-assembly_contigs.fa_assembly.RAST.CDS.583_mRNA

6. S-Adenosyl-L-homocysteine hydrolase (rxn00141_c0), EC 3.3.1.1
   H2O + S-Adenosyl-homocysteine → Homocysteine + Adenosine  (cytosol)
   Genes: bin33_IDBA_re-assembly_contigs.fa_assembly.RAST.CDS.1793 and bin33_IDBA_re-assembly_contigs.fa_assembly.RAST.CDS.1793_mRNA

7. 5-Methyltetrahydrofolate:L-homocysteine S-methyltransferase (rxn00693_c0), EC 2.1.1.13
   Homocysteine + 5-Methyltetrahydrofolate ⇌ L-Methionine + Tetrahydrofolate  (cytosol)
   Genes: bin33_IDBA_re-assembly_contigs.fa_assembly.RAST.CDS.1957_mRNA and bin33_IDBA_re-assembly_contigs.fa_assembly.RAST.CDS.1957

8. ATP:L-methionine S-adenosyltransferase (rxn00126_c0), EC 2.5.1.6
   H2O + ATP + L-Methionine → Phosphate + PPi + S-Adenosyl-L-methionine + H+  (cytosol)
   Genes: bin33_IDBA_re-assembly_contigs.fa_assembly.RAST.CDS.963 and bin33_IDBA_re-assembly_contigs.fa_assembly.RAST.CDS.963_mRNA

9. L-methionine:oxidized-thioredoxin S-oxidoreductase (rxn06077_c0), EC 1.8.4.13, 1.8.4.14
   H2O + L-Methionine + trdox ⇌ L-Methionine S-oxide + trdrd  (cytosol)
   Genes: bin33_IDBA_re-assembly_contigs.fa_assembly.RAST.CDS.502_mRNA and bin33_IDBA_re-assembly_contigs.fa_assembly.RAST.CDS.2013 and bin33_IDBA_re-assembly_contigs.fa_assembly.RAST.CDS.502 and bin33_IDBA_re-assembly_contigs.fa_assembly.RAST.CDS.2013_mRNA

10. Methylthioadenosine methylthioribohydrolase (rxn01021_c0), EC 3.2.2.16, 3.2.2.9
   H2O + 5-Methylthioadenosine → 5-Methylthio-D-ribose + Adenine  (cytosol)

Genes: bin33_IDBA_re-assembly_contigs.fa_assembly.RAST.CDS.609_mRNA, bin33_IDBA_re-assembly_contigs.fa_assembly.RAST.CDS.828_mRNA, bin33_IDBA_re-assembly_contigs.fa_assembly.RAST.CDS.828, bin33_IDBA_re-assembly_contigs.fa_assembly.RAST.CDS.609, bin33_IDBA_re-assembly_contigs.fa_assembly.RAST.CDS.829, bin33_IDBA_re-assembly_contigs.fa_assembly.RAST.CDS.1605_mRNA, bin33_IDBA_re-assembly_contigs.fa_assembly.RAST.CDS.1605, bin33_IDBA_re-assembly_contigs.fa_assembly.RAST.CDS.829_mRNA, bin33_IDBA_re-assembly_contigs.fa_assembly.RAST.CDS.583, bin33_IDBA_re-assembly_contigs.fa_assembly.RAST.CDS.583_mRNA, bin33_IDBA_re-assembly_contigs.fa_assembly.RAST.CDS.963, bin33_IDBA_re-assembly_contigs.fa_assembly.RAST.CDS.963_mRNA, bin33_IDBA_re-assembly_contigs.fa_assembly.RAST.CDS.386, bin33_IDBA_re-assembly_contigs.fa_assembly.RAST.CDS.386_mRNA, bin33_IDBA_re-assembly_contigs.fa_assembly.RAST.CDS.502_mRNA, bin33_IDBA_re-assembly_contigs.fa_assembly.RAST.CDS.2013, bin33_IDBA_re-assembly_contigs.fa_assembly.RAST.CDS.502, bin33_IDBA_re-assembly_contigs.fa_assembly.RAST.CDS.2013_mRNA, bin33_IDBA_re-assembly_contigs.fa_assembly.RAST.CDS.1957_mRNA, bin33_IDBA_re-assembly_contigs.fa_assembly.RAST.CDS.1957, bin33_IDBA_re-assembly_contigs.fa_assembly.RAST.CDS.1793, bin33_IDBA_re-assembly_contigs.fa_assembly.RAST.CDS.1793_mRNA